Sulfur metabolism in an organism or community that the file does not name
Subsystem of SRR9275431.asm1 (Gibbons-Lab/2021_microbiome_course_data), a genome-scale metabolic model of an organism or community that the file does not name. It holds 3 reactions and 3 genes.
The model file names no subsystems; reactions are grouped by the subsystem or pathway that their identifiers have in BiGG, VMH, KEGG or MetaCyc, so a group may be only a fragment of its pathway.

- Adenosine 5'-phosphosulfate + Reduced thioredoxin -> AMP + 2 H+ + Sulfite + Oxidized thioredoxin in the cytosol. Adenosine 5'-phosphosulfate reductase; (EC 1.8.4.10), encoded by k141_33_197 or k141_4_90.
- Methanethiol + 3 H2O + 3 NADP+ <-> 4 H+ + Methanesulfonate + 3 NADPH in the cytosol. Metanesulfonate reductase  NADPH2 (EC 1.8.2.2), no gene assigned.
- 2 H+ [periplasm] + 3 Menaquinol 8 [cytosol] + Sulfite [periplasm] -> 3 H2O [periplasm] + Hydrogen sulfide [periplasm] + 3 Menaquinone 8 [cytosol]. Sulfite reductase (menaquinol) periplasmic, encoded by k141_133_130.